Cardiolipin Biosynthesis CL(16:0/22:5(4Z,7Z,10Z,13Z,16Z)/16:0/20:4(5Z,8Z,11Z,14Z)) (SMP0207849)

Organism: Homo sapiens
Category: Metabolic

Summary
Cardiolipin (CL) is an important component of the inner mitochondrial membrane where it constitutes about 20% of the total lipid composition. It is essential for the optimal function of numerous enzymes that are involved in mitochondrial energy metabolism (Wikipedia). Cardiolipin biosynthesis occurs mainly in the mitochondria, but there also exists an alternative synthesis route for CDP-diacylglycerol that takes place in the endoplasmic reticulum. This second route may supplement this pathway. All membrane-localized enzymes are coloured dark green in the image. First, dihydroxyacetone phosphate (or glycerone phosphate) from glycolysis is used by the cytosolic enzyme glycerol-3-phosphate dehydrogenase [NAD(+)] to synthesize sn-glycerol 3-phosphate. Second, the mitochondrial outer membrane enzyme glycerol-3-phosphate acyltransferase esterifies an acyl-group to the sn-1 position of sn-glycerol 3-phosphate to form 1-acyl-sn-glycerol 3-phosphate (lysophosphatidic acid or LPA). Third, the enzyme 1-acyl-sn-glycerol-3-phosphate acyltransferase converts LPA into phosphatidic acid (PA or 1,2-diacyl-sn-glycerol 3-phosphate) by esterifying an acyl-group to the sn-2 position of the glycerol backbone. PA is then transferred to the inner mitochondrial membrane to continue cardiolipin synthesis. Fourth, magnesium-dependent phosphatidate cytidylyltransferase catalyzes the conversion of PA into CDP-diacylglycerol. Fifth, CDP-diacylglycerol--glycerol-3-phosphate 3-phosphatidyltransferase synthesizes phosphatidylglycerophosphate (PGP). Sixth, phosphatidylglycerophosphatase and protein-tyrosine phosphatase dephosphorylates PGP to form phosphatidylglycerol (PG). Last, cardiolipin synthase catalyzes the synthesis of cardiolipin by transferring a phosphatidyl group from a second CDP-diacylglycerol to PG. It requires a divalent metal cation cofactor.

Reactions among these elements
1. Dihydroxyacetone phosphate + NADH => Glycerol 3-phosphate + NAD; catalyst: Glycerol-3-phosphate dehydrogenase [NAD(+)], cytoplasmic (GPD1)
2. LysoPA(16:0/0:0) + Osbondoyl-CoA => PA(16:0/22:5(4Z,7Z,10Z,13Z,16Z)) + Coenzyme A; catalyst: 1-Acyl-sn-glycerol-3-phosphate acyltransferase epsilon (AGPAT5)
3. Cytidine triphosphate + PA(16:0/22:5(4Z,7Z,10Z,13Z,16Z)) => Pyrophosphate + CDP-DG(16:0/22:5(4Z,7Z,10Z,13Z,16Z)); catalyst: Phosphatidate cytidylyltransferase 2 (CDS2)
4. CDP-DG(16:0/22:5(4Z,7Z,10Z,13Z,16Z)) + Glycerol 3-phosphate => PGP(16:0/22:5(4Z,7Z,10Z,13Z,16Z)) + Cytidine monophosphate; catalyst: CDP-diacylglycerol--glycerol-3-phosphate 3-phosphatidyltransferase, mitochondrial (PGS1)

Proteins
Glycerol-3-phosphate dehydrogenase [NAD(+)], cytoplasmic (GPD1, P21695); 1-Acyl-sn-glycerol-3-phosphate acyltransferase epsilon (AGPAT5, Q9NUQ2); Phosphatidate cytidylyltransferase 2 (CDS2, O95674); CDP-diacylglycerol--glycerol-3-phosphate 3-phosphatidyltransferase, mitochondrial (PGS1, Q32NB8); Phosphatidylglycerophosphatase and protein-tyrosine phosphatase 1 (PTPMT1, Q8WUK0); Cardiolipin synthase (CRLS1, Q9UJA2); Glycerol-3-phosphate acyltransferase

Genes in the diagram
GPAM

Metabolites
CDP-DG(16:0/20:4(5Z,8Z,11Z,14Z)); CDP-DG(16:0/22:5(4Z,7Z,10Z,13Z,16Z)); Coenzyme A; Cytidine monophosphate; Cytidine triphosphate; Dihydroxyacetone phosphate; Glycerol 3-phosphate; Hydrogen Ion; LysoPA(16:0/0:0); NAD; NADH; Osbondoyl-CoA; PA(16:0/22:5(4Z,7Z,10Z,13Z,16Z)); PG(16:0/16:0); PGP(16:0/22:5(4Z,7Z,10Z,13Z,16Z)); Phosphate; Pyrophosphate; Water

References
PMID 16678169, PMID 21173190, PMID 22409430, PMID 18238778, PMID 16460752, PMID 24549054, PMID 7772607, PMID 14702039, PMID 17974005